One subsystem of AGORA2 Stenotrophomonas maltophilia EPM1, a genome-scale metabolic model of Stenotrophomonas maltophilia EPM1, version 2.01: 18 reactions and 36 genes.

- alpha-Amino acid + Water + Nicotinamide adenine dinucleotide phosphate <-> 2-Oxocarboxylate + Nicotinamide adenine dinucleotide phosphate - reduced + Ammonium in the cytosol. alpha-amino acid:NADP+ oxidoreductase (deaminating), encoded by EPM1_RS05080 or K7574_RS15290.
- Water + L-2-Amino acid + Nicotinamide adenine dinucleotide <-> 2-Oxocarboxylate + Nicotinamide adenine dinucleotide - reduced + Ammonium in the cytosol. L-amino-aicd:NAD+ oxidoreductase (deaminating), encoded by EPM1_RS05080 or K7574_RS15290.
- methanol + Nicotinamide adenine dinucleotide <-> formaldehyde + proton + Nicotinamide adenine dinucleotide - reduced in the cytosol. Alcohol Dehydrogenase (Methanol) (EC 1.1.1.244), encoded by WP_005412290.1 or WP_005414771.1.
- Amide + Water <-> R total + Ammonium in the cytosol. Amide hydrolase, encoded by (WP_005414008.1 or EPM1_RS06530) or (WP_050557865.1 or EPM1_RS11370) or EPM1_RS12010.
- 2,3-bisphosphonato-D-glycerate(5-) + ATP + proton <-> ADP + Cyclic 2,3-bisphospho-D-glycerate + hydrogenphosphate in the cytosol. cyclic 2,3-diphosphoglycerate synthase, encoded by WP_005412925.1 or EPM1_RS12850.
- L-arginine + Glyceraldehyde 3-phosphate <-> proton + L-N2-(2-Carboxyethyl)arginine + hydrogenphosphate in the cytosol. D-Glyceraldehyde 3-phosphate phosphatase, encoded by WP_005412503.1 or EPM1_RS15565.
- Carbon dioxide + Water <-> proton + Bicarbonate in the cytosol. Carboxylic Acid Dissociation (EC 4.2.1.1), encoded by EPM1_RS07195 or can.
- Peptidylproline-(Omega=0) <-> Peptidylproline-(Omega=180) in the cytosol. Peptidylproline Cis-Trans-Isomerase (EC 5.2.1.8), encoded by K7574_RS06975.
- N-Substituted-Aminoacyl-tRNA + Water -> N-Substituted-Amino-Acid + tRNA in the cytosol. Aminoacyl-tRNA Aminoacylhydrolase (EC 3.1.1.29), encoded by EPM1_RS06910.
- 2-Hydroxymethylnaphthalene + Nicotinamide adenine dinucleotide <-> 2-Naphthaldehyde + proton + Nicotinamide adenine dinucleotide - reduced in the cytosol. alcohol:NAD+ oxidoreductase, encoded by WP_032967111.1 or EPM1_RS20240 or WP_005414167.1 or EPM1_RS03320 or WP_005413855.1 or WP_005414464.1.
- 1-Hydroxymethylnaphthalene + Nicotinamide adenine dinucleotide <-> 1-Naphthaldehyde + proton + Nicotinamide adenine dinucleotide - reduced in the cytosol. alcohol:NAD+ oxidoreductase, encoded by WP_005414464.1 or WP_005413855.1 or EPM1_RS03320 or EPM1_RS20240 or WP_005414167.1 or WP_032967111.1.
- Nicotinamide adenine dinucleotide + Peptide diphthamide <-> proton + Nicotinamide + Peptide N-(ADP-D-ribosyl)diphthamide in the cytosol. NAD+:peptide-diphthamide N-(ADP-D-ribosyl)transferase, encoded by EPM1_RS17080 or WP_005414368.1 or EPM1_RS03910.
- Primary alcohol + Nicotinamide adenine dinucleotide <-> Aldehyde + proton + Nicotinamide adenine dinucleotide - reduced in the cytosol. primary_alcohol:NAD+ oxidoreductase, encoded by EPM1_RS03320 or WP_005413855.1 or WP_005414464.1 or WP_032967111.1 or EPM1_RS20240 or WP_005414167.1.
- Aldehyde + Water + O2 -> R total + Hydrogen peroxide + proton in the cytosol. Aldehyde:oxygen oxidoreductase, encoded by WP_005412488.1.
- [Acetyl-CoA carboxylase] phosphate + Water <-> [Acetyl-CoA carboxylase] + proton + hydrogenphosphate in the cytosol. [Acetyl-CoA carboxylase] phosphate phosphohydrolase, encoded by WP_031269099.1 or WP_005412823.1 or WP_032966748.1 or WP_005412673.1.
- Hydrogen peroxide + methanol -> formaldehyde + 2 Water in the cytosol. Peroxidase (Multiple Substrates) (EC 1.11.1.21, 1.11.1.6, 1.11.1.7), encoded by (WP_005408605.1 or EPM1_RS05330 or EPM1_RS19120 or EPM1_RS14610) or WP_005411883.1.
- Secondary alcohol + Nicotinamide adenine dinucleotide <-> proton + Ketone + Nicotinamide adenine dinucleotide - reduced in the cytosol. Secondary_alcohol:NAD+ oxidoreductase, encoded by EPM1_RS20240 or WP_005414167.1 or WP_032967111.1 or WP_005414464.1 or WP_005413855.1 or EPM1_RS03320.
- Methylmalonate + Hydrogen peroxide + proton <-> 2-methyl-3-oxopropanoate + Water + O2 in the cytosol. (S)-Methylmalonate Semialdehyde:Oxygen Oxidoreductase Valine, Leucine And Isoleucine Degradation (EC 1.2.3.1), encoded by WP_005412488.1.

Subsystem: Miscellaneous